Cell Envelope Biosynthesis in Escherichia coli str. K-12 substr. MG1655
Subsystem of iML1515_NMN_ED_anaerobic (SystemsBioinformatics/CatProductsAnalysis), a genome-scale metabolic model of Escherichia coli str. K-12 substr. MG1655. It holds 138 reactions and 58 genes.
The model file names no subsystems; reactions are grouped by the subsystem or pathway that their identifiers have in BiGG, VMH, KEGG or MetaCyc, so a group may be only a fragment of its pathway.

1. Phosphoglucosamine mutase, EC 5.4.2.10
   D-Glucosamine 1-phosphate <-> D-Glucosamine 6-phosphate  (cytosol)
   Genes: glmM [b3176]

2. Glutamate racemase, EC 5.1.1.3
   D-Glutamate <-> L-Glutamate  (cytosol)
   Genes: murI [b3967]

3. DTDP-4-amino-4,6-dideoxy-D-glucose transaminase, EC 2.6.1.59
   DTDP-4-dehydro-6-deoxy-D-glucose + L-Glutamate -> 2-Oxoglutarate + DTDP-4-amino-4,6-dideoxy-D-galactose  (cytosol)
   Genes: wecE [b3791]

4. DTDP-4-amino-4,6-dideoxy-D-glucose acetyltransferase, EC 2.3.1.210
   Acetyl-CoA + DTDP-4-amino-4,6-dideoxy-D-galactose -> CoA + DTDP-4-acetamido-4,6-dideoxy-D-galactose + H+  (cytosol)
   Genes: rffC [b3790]

5. DTDP-N-4-acetamido-4,6-dideoxy-D-galactose transferase, EC 2.4.1.325
   DTDP-4-acetamido-4,6-dideoxy-D-galactose + Undecaprenyl-diphospho-N-acetylglucosamine-N-acetylmannosaminuronate -> DTDP + H+ + Undecaprenyl-diphospho N-acetylglucosamine-N-acetylmannosaminuronate-N-acetamido-4,6-dideoxy-D-galactose  (cytosol)
   Genes: wecF [b4481]

6. Glucose-1-phosphate thymidylyltransferase, EC 2.7.7.24
   DTTP + D-Glucose 1-phosphate + H+ -> DTDPglucose + Diphosphate  (cytosol)
   Genes: rfbA [b2039] or rffH [b3789]

7. DTDPglucose 4,6-dehydratase, EC 4.2.1.46
   DTDPglucose -> DTDP-4-dehydro-6-deoxy-D-glucose + H2O  (cytosol)
   Genes: rffG [b3788] or rfbB [b2041]

8. DTDP-4-dehydrorhamnose 3,5-epimerase, EC 5.1.3.13
   DTDP-4-dehydro-6-deoxy-D-glucose -> DTDP-4-dehydro-6-deoxy-L-mannose  (cytosol)
   Genes: rfbC [b2038]

9. DTDP-4-dehydrorhamnose reductase, EC 1.1.1.133
   DTDP-4-dehydro-6-deoxy-L-mannose + H+ + NADPH -> DTDP-L-rhamnose + NADP+  (cytosol)
   Genes: rfbD [b2040]

10. UDPgalactopyranose mutase, EC 5.4.99.9
   UDPgalactose -> UDP-D-galacto-1,4-furanose  (cytosol)
   Genes: glf [b2036]

11. UTP-glucose-1-phosphate uridylyltransferase (irreversible), EC 2.7.7.9, 2.7.7.64
   D-Glucose 1-phosphate + H+ + UTP -> Diphosphate + UDPglucose  (cytosol)
   Genes: galU [b1236]

12. UDPglucose 6-dehydrogenase, EC 1.1.1.22
   H2O + 2 NAD+ + UDPglucose -> 3 H+ + 2 NADH + UDP-D-glucuronate  (cytosol)
   Genes: ugd [b2028]

13. Undecaprenyl-phosphate glucose phosphotransferase
   Undecaprenyl phosphate + UDPglucose <-> Undecaprenol-diphosphate-glucose + UMP  (cytosol)
   Genes: wcaJ [b2047]

14. Glucosamine-1-phosphate N-acetyltransferase, EC 2.3.1.4, 2.3.1.157
   Acetyl-CoA + D-Glucosamine 1-phosphate -> N-Acetyl-D-glucosamine 1-phosphate + CoA + H+  (cytosol)
   Genes: glmU [b3730]

15. UDP-N-acetylglucosamine diphosphorylase, EC 2.7.7.23
   N-Acetyl-D-glucosamine 1-phosphate + H+ + UTP -> Diphosphate + UDP-N-acetyl-D-glucosamine  (cytosol)
   Genes: glmU [b3730]

16. UDP-N-acetylglucosamine 1-carboxyvinyltransferase, EC 2.5.1.7
   Phosphoenolpyruvate + UDP-N-acetyl-D-glucosamine -> Phosphate + UDP-N-acetyl-3-O-(1-carboxyvinyl)-D-glucosamine  (cytosol)
   Genes: murA [b3189]

17. UDP-N-acetylenolpyruvoylglucosamine reductase, EC 1.3.1.98
   H+ + NADPH + UDP-N-acetyl-3-O-(1-carboxyvinyl)-D-glucosamine -> NADP+ + UDP-N-acetylmuramate  (cytosol)
   Genes: murB [b3972]

18. UDP-N-acetylmuramoyl-L-alanine synthetase, EC 6.3.2.8
   L-Alanine + ATP + UDP-N-acetylmuramate -> ADP + H+ + Phosphate + UDP-N-acetylmuramoyl-L-alanine  (cytosol)
   Genes: murC [b0091]

19. UDP-N-acetylmuramoyl-L-alanyl-D-glutamate synthetase, EC 6.3.2.9
   ATP + D-Glutamate + UDP-N-acetylmuramoyl-L-alanine -> ADP + H+ + Phosphate + UDP-N-acetylmuramoyl-L-alanyl-D-glutamate  (cytosol)
   Genes: murD [b0088]

20. UDP-N-acetylmuramoyl-L-alanyl-D-glutamyl-meso-2,6-diaminopimelate synthetase, EC 6.3.2.13
   Meso-2,6-Diaminoheptanedioate + ATP + UDP-N-acetylmuramoyl-L-alanyl-D-glutamate -> ADP + H+ + Phosphate + UDP-N-acetylmuramoyl-L-alanyl-D-gamma-glutamyl-meso-2,6-diaminopimelate  (cytosol)
   Genes: murE [b0085]

21. UDP-N-acetylmuramoyl-L-alanyl-D-glutamyl-meso-2,6-diaminopimeloyl-D-alanyl-D-alanine synthetase, EC 6.3.2.10
   D-Alanyl-D-alanine + ATP + UDP-N-acetylmuramoyl-L-alanyl-D-gamma-glutamyl-meso-2,6-diaminopimelate -> ADP + H+ + Phosphate + UDP-N-acetylmuramoyl-L-alanyl-D-glutamyl-meso-2,6-diaminopimeloyl-D-alanyl-D-alanine  (cytosol)
   Genes: murF [b0086]

22. Phospho-N-acetylmuramoyl-pentapeptide-transferase (meso-2,6-diaminopimelate), EC 2.7.8.13
   Undecaprenyl phosphate + UDP-N-acetylmuramoyl-L-alanyl-D-glutamyl-meso-2,6-diaminopimeloyl-D-alanyl-D-alanine -> Undecaprenyl-diphospho-N-acetylmuramoyl-L-alanyl-D-glutamyl-meso-2,6-diaminopimeloyl-D-alanyl-D-alanine + UMP  (cytosol)
   Genes: mraY [b0087]

23. UDP-N-acetylglucosamine-N-acetylmuramyl-(pentapeptide)pyrophosphoryl-undecaprenol N-acetylglucosamine transferase, EC 2.4.1.227
   UDP-N-acetyl-D-glucosamine + Undecaprenyl-diphospho-N-acetylmuramoyl-L-alanyl-D-glutamyl-meso-2,6-diaminopimeloyl-D-alanyl-D-alanine -> H+ + Undecaprenyl-diphospho-N-acetylmuramoyl-(N-acetylglucosamine)-L-ala-D-glu-meso-2,6-diaminopimeloyl-D-ala-D-ala + UDP  (cytosol)
   Genes: murG [b0090]

24. UDP-N-acetylglucosamine 2-epimerase, EC 5.1.3.14
   UDP-N-acetyl-D-glucosamine <-> UDP-N-acetyl-D-mannosamine  (cytosol)
   Genes: wecB [b3786]

25. UDP-N-acetyl-D-mannosamine oxidoreductase, EC 1.1.1.336
   H2O + 2 NAD+ + UDP-N-acetyl-D-mannosamine -> 3 H+ + 2 NADH + UDP-N-acetyl-D-mannosaminouronate  (cytosol)
   Genes: wecC [b3787]

26. UDP-N-acetyl-D-mannosaminuronic acid transferase, EC 2.4.1.180
   UDP-N-acetyl-D-mannosaminouronate + Undecaprenyl diphospho N-acetyl-glucosamine -> H+ + UDP + Undecaprenyl-diphospho-N-acetylglucosamine-N-acetylmannosaminuronate  (cytosol)
   Genes: rffM [b3794]

27. UDP-N-acetylglucosamine:undecaprenylphosphate N-acetylglucosamine -1-phosphate transferase
   UDP-N-acetyl-D-glucosamine + Undecaprenyl phosphate -> UMP + Undecaprenyl diphospho N-acetyl-glucosamine  (cytosol)
   Genes: wecA [b3784]

28. Poly-?-1,6-N-acetyl-D-glucosamine synthase
   Poly-?-1,6-N-acetyl-D-glucosamine + UDP <-> UDP-N-acetyl-D-glucosamine  (cytosol)
   Genes: pgaD [b1021] and pgaC [b1022]

29. Glutamine-fructose-6-phosphate transaminase, EC 2.6.1.16
   D-Fructose 6-phosphate + L-Glutamine -> D-Glucosamine 6-phosphate + L-Glutamate  (cytosol)
   Genes: glmS [b3729]

30. Ethanolamine ammonia-lyase, EC 4.3.1.7
   Ethanolamine -> Acetaldehyde + Ammonium  (cytosol)
   Genes: eutB [b2441] and eutC [b2440]

31. Myo-inositol 1-phosphatase, EC 3.1.3.25
   H2O + 1D-myo-Inositol 1-phosphate -> Myo-Inositol + Phosphate  (cytosol)
   Genes: suhB [b2533]

32. Fatty-acid-CoA ligase (hexadecanoate transport via vectoral Co-A coupling)
   ATP [cytosol] + CoA [cytosol] + H+ [periplasm] + Hexadecanoate (n-C16:0) [periplasm] -> AMP [cytosol] + H+ [cytosol] + Palmitoyl-CoA (n-C16:0CoA) [cytosol] + Diphosphate [cytosol]
   Genes: fadK [b1701] or fadD [b1805]

33. Fatty-acid-CoA thioesterase (hexadecanoate), EC 3.1.2.22, 3.1.2.2
   H2O + Palmitoyl-CoA (n-C16:0CoA) -> CoA + H+ + Hexadecanoate (n-C16:0)  (cytosol)
   Genes: tesB [b0452]

34. Acyl-[acyl-carrier-protein] synthetase  (n-C16:0), EC 6.2.1.20
   Acyl carrier protein + ATP + Hexadecanoate (n-C16:0) -> AMP + Palmitoyl-ACP (n-C16:0ACP) + Diphosphate  (cytosol)
   Genes: acpP [b1094] and aas [b2836]

35. 3-oxoacyl-[acyl-carrier-protein] synthase (n-C18:0), EC 2.3.1.41
   H+ + Malonyl-[acyl-carrier protein] + Palmitoyl-ACP (n-C16:0ACP) -> 3-Oxooctadecanoyl-[acyl-carrier protein] + Acyl carrier protein + CO2  (cytosol)
   Genes: fabF [b1095] or fabB [b2323]

36. 3-oxoacyl-[acyl-carrier-protein] reductase (n-C18:0), EC 1.1.1.100
   3-Oxooctadecanoyl-[acyl-carrier protein] + H+ + NADPH <-> (R)-3-Hydroxyoctadecanoyl-[acyl-carrier protein] + NADP+  (cytosol)
   Genes: fabG [b1093]

37. 3-hydroxyacyl-[acyl-carrier-protein] dehydratase (n-C18:0), EC 4.2.1.61, 4.2.1.-, 2.3.1.-
   (R)-3-Hydroxyoctadecanoyl-[acyl-carrier protein] -> H2O + Trans-octadec-2-enoyl-[acyl-carrier protein]  (cytosol)
   Genes: fabA [b0954] or fabZ [b0180]

38. Enoyl-[acyl-carrier-protein] reductase (NADH) (n-C18:0), EC 1.3.1.9
   H+ + NADH + Trans-octadec-2-enoyl-[acyl-carrier protein] -> NAD+ + Octadecanoyl-ACP (n-C18:0ACP)  (cytosol)
   Genes: fabI [b1288]

39. Enoyl-[acyl-carrier-protein] reductase (NADPH) (n-C18:0), EC 1.3.1.10
   H+ + NADPH + Trans-octadec-2-enoyl-[acyl-carrier protein] -> NADP+ + Octadecanoyl-ACP (n-C18:0ACP)  (cytosol)
   Genes: fabI [b1288]

40. Acyl-[acyl-carrier-protein] synthetase (n-C14:0), EC 6.2.1.20
   Acyl carrier protein + ATP + Tetradecanoate (n-C14:0) -> AMP + Myristoyl-ACP (n-C14:0ACP) + Diphosphate  (cytosol)
   Genes: acpP [b1094] and aas [b2836]

41. 3-oxoacyl-[acyl-carrier-protein] synthase (n-C16:0), EC 2.3.1.86
   H+ + Malonyl-[acyl-carrier protein] + Myristoyl-ACP (n-C14:0ACP) -> 3-Oxohexadecanoyl-[acyl-carrier protein] + Acyl carrier protein + CO2  (cytosol)
   Genes: fabB [b2323] or fabF [b1095]

42. 3-oxoacyl-[acyl-carrier-protein] reductase (n-C16:0), EC 2.3.1.86, 2.3.1.-, 2.3.1.85, 1.1.1.100
   3-Oxohexadecanoyl-[acyl-carrier protein] + H+ + NADPH <-> R-3-hydroxypalmitoyl-[acyl-carrier protein] + NADP+  (cytosol)
   Genes: fabG [b1093]

43. 3-hydroxyacyl-[acyl-carrier-protein] dehydratase (n-C16:0), EC 2.3.1.85, 2.3.1.86, 4.2.1.61, 4.2.1.59, 2.3.1.-
   R-3-hydroxypalmitoyl-[acyl-carrier protein] -> H2O + Trans-Hexadec-2-enoyl-[acyl-carrier protein]  (cytosol)
   Genes: fabA [b0954] or fabZ [b0180]

44. Enoyl-[acyl-carrier-protein] reductase (NADPH) (n-C16:0), EC 1.3.1.10
   H+ + NADPH + Trans-Hexadec-2-enoyl-[acyl-carrier protein] -> NADP+ + Palmitoyl-ACP (n-C16:0ACP)  (cytosol)
   Genes: fabI [b1288]

45. Fatty-acyl-ACP hydrolase, EC 3.1.2.14
   H2O + Palmitoyl-ACP (n-C16:0ACP) -> Acyl carrier protein + H+ + Hexadecanoate (n-C16:0)  (cytosol)
   Genes: acpH [b0404]

46. Acyl-[acyl-carrier-protein] synthetase  (n-C14:1), EC 6.2.1.20
   Acyl carrier protein + ATP + Tetradecenoate (n-C14:1) -> AMP + Diphosphate + Cis-tetradec-7-enoyl-[acyl-carrier protein] (n-C14:1)  (cytosol)
   Genes: acpP [b1094] and aas [b2836]

47. 3-oxoacyl-[acyl-carrier-protein] synthase (n-C16:1), EC 2.3.1.41
   H+ + Malonyl-[acyl-carrier protein] + Cis-tetradec-7-enoyl-[acyl-carrier protein] (n-C14:1) -> 3-oxo-cis-palm-9-eoyl-[acyl-carrier protein] + Acyl carrier protein + CO2  (cytosol)
   Genes: fabB [b2323]

48. 3-oxoacyl-[acyl-carrier-protein] reductase (n-C16:1), EC 1.1.1.100
   3-oxo-cis-palm-9-eoyl-[acyl-carrier protein] + H+ + NADPH -> (R)-3-hydroxy-cis-palm-9-eoyl-[acyl-carrier protein] + NADP+  (cytosol)
   Genes: fabG [b1093]

49. 3-hydroxyacyl-[acyl-carrier-protein] dehydratase (n-C16:1), EC 4.2.1.61
   (R)-3-hydroxy-cis-palm-9-eoyl-[acyl-carrier protein] -> H2O + Trans-3-cis-9-palmitoleoyl-[acyl-carrier protein]  (cytosol)
   Genes: fabA [b0954] or fabZ [b0180]

50. Enoyl-[acyl-carrier-protein] reductase (NADH) (n-C16:1), EC 1.3.1.9
   H+ + NADH + Trans-3-cis-9-palmitoleoyl-[acyl-carrier protein] -> Cis-hexadec-9-enoyl-[acyl-carrier protein] (n-C16:1) + NAD+  (cytosol)
   Genes: fabI [b1288]

51. 3-oxoacyl-[acyl-carrier-protein] synthase (n-C18:1), EC 2.3.1.179
   H+ + Cis-hexadec-9-enoyl-[acyl-carrier protein] (n-C16:1) + Malonyl-[acyl-carrier protein] -> 3-oxo-cis-vacc-11-enoyl-[acyl-carrier protein] + Acyl carrier protein + CO2  (cytosol)
   Genes: fabF [b1095]

52. 3-oxoacyl-[acyl-carrier-protein] reductase (n-C18:1), EC 1.1.1.100
   3-oxo-cis-vacc-11-enoyl-[acyl-carrier protein] + H+ + NADPH -> (R)-3-hydroxy-cis-vacc-11-enoyl-[acyl-carrier protein] + NADP+  (cytosol)
   Genes: fabG [b1093]

53. 3-hydroxyacyl-[acyl-carrier-protein] dehydratase (n-C18:1), EC 4.2.1.61
   (R)-3-hydroxy-cis-vacc-11-enoyl-[acyl-carrier protein] -> H2O + Trans-3-cis-11-vacceoyl-[acyl-carrier protein]  (cytosol)
   Genes: fabA [b0954] or fabZ [b0180]

54. Enoyl-[acyl-carrier-protein] reductase (NADH) (n-C18:1), EC 1.3.1.9
   H+ + NADH + Trans-3-cis-11-vacceoyl-[acyl-carrier protein] -> NAD+ + Cis-octadec-11-enoyl-[acyl-carrier protein] (n-C18:1)  (cytosol)
   Genes: fabI [b1288]

55. Enoyl-[acyl-carrier-protein] reductase (NADPH) (n-C18:1), EC 1.3.1.10
   H+ + NADPH + Trans-3-cis-11-vacceoyl-[acyl-carrier protein] -> NADP+ + Cis-octadec-11-enoyl-[acyl-carrier protein] (n-C18:1)  (cytosol)
   Genes: fabI [b1288]

56. Acyl-[acyl-carrier-protein] synthetase  (n-C16:1)
   Acyl carrier protein + ATP + Hexadecenoate (n-C16:1) -> AMP + Cis-hexadec-9-enoyl-[acyl-carrier protein] (n-C16:1) + Diphosphate  (cytosol)
   Genes: aas [b2836] and acpP [b1094]

57. Fatty-acyl-ACP hydrolase, EC 3.1.2.14
   H2O + Cis-hexadec-9-enoyl-[acyl-carrier protein] (n-C16:1) -> Acyl carrier protein + H+ + Hexadecenoate (n-C16:1)  (cytosol)
   Genes: acpH [b0404]

58. Acyl-[acyl-carrier-protein] synthetase  (n-C18:1)
   Acyl carrier protein + ATP + Octadecenoate (n-C18:1) -> AMP + Cis-octadec-11-enoyl-[acyl-carrier protein] (n-C18:1) + Diphosphate  (cytosol)
   Genes: acpP [b1094] and aas [b2836]

59. Acyl-[acyl-carrier-protein] synthetase  (n-C10:0), EC 6.2.1.20
   Acyl carrier protein + ATP + Decanoate (n-C10:0) -> AMP + Decanoyl-ACP (n-C10:0ACP) + Diphosphate  (cytosol)
   Genes: acpP [b1094] and aas [b2836]

60. 3-oxoacyl-[acyl-carrier-protein] synthase (n-C12:0), EC 2.3.1.86
   Decanoyl-ACP (n-C10:0ACP) + H+ + Malonyl-[acyl-carrier protein] -> 3-Oxododecanoyl-[acyl-carrier protein] + Acyl carrier protein + CO2  (cytosol)
   Genes: fabF [b1095] or fabB [b2323]

61. 3-oxoacyl-[acyl-carrier-protein] reductase (n-C12:0), EC 2.3.1.86, 2.3.1.-, 2.3.1.85, 1.1.1.100
   3-Oxododecanoyl-[acyl-carrier protein] + H+ + NADPH <-> (R)-3-Hydroxydodecanoyl-[acyl-carrier protein] + NADP+  (cytosol)
   Genes: fabG [b1093]

62. 3-hydroxyacyl-[acyl-carrier-protein] dehydratase (n-C12:0), EC 2.3.1.85, 4.2.1.58, 4.2.1.60, 2.3.1.86, 4.2.1.61, 4.2.1.59, 2.3.1.-
   (R)-3-Hydroxydodecanoyl-[acyl-carrier protein] -> H2O + Trans-Dodec-2-enoyl-[acyl-carrier protein]  (cytosol)
   Genes: fabZ [b0180] or fabA [b0954]

63. Enoyl-[acyl-carrier-protein] reductase (NADPH) (n-C12:0), EC 2.3.1.86
   H+ + NADPH + Trans-Dodec-2-enoyl-[acyl-carrier protein] -> Dodecanoyl-ACP (n-C12:0ACP) + NADP+  (cytosol)
   Genes: fabI [b1288]

64. 3-oxoacyl-[acyl-carrier-protein] synthase (n-C14:0), EC 2.3.1.86
   Dodecanoyl-ACP (n-C12:0ACP) + H+ + Malonyl-[acyl-carrier protein] -> 3-Oxotetradecanoyl-[acyl-carrier protein] + Acyl carrier protein + CO2  (cytosol)
   Genes: fabB [b2323] or fabF [b1095]

65. 3-oxoacyl-[acyl-carrier-protein] reductase (n-C14:0), EC 2.3.1.86, 2.3.1.-, 2.3.1.85, 1.1.1.100
   3-Oxotetradecanoyl-[acyl-carrier protein] + H+ + NADPH <-> (R)-3-Hydroxytetradecanoyl-[acyl-carrier protein] + NADP+  (cytosol)
   Genes: fabG [b1093]

66. 3-hydroxyacyl-[acyl-carrier-protein] dehydratase (n-C14:0), EC 2.3.1.85, 2.3.1.86, 4.2.1.61, 4.2.1.59, 2.3.1.-
   (R)-3-Hydroxytetradecanoyl-[acyl-carrier protein] -> H2O + Trans-Tetradec-2-enoyl-[acyl-carrier protein]  (cytosol)
   Genes: fabA [b0954] or fabZ [b0180]

67. Enoyl-[acyl-carrier-protein] reductase (NADH) (n-C14:0), EC 2.3.1.-
   H+ + NADH + Trans-Tetradec-2-enoyl-[acyl-carrier protein] -> Myristoyl-ACP (n-C14:0ACP) + NAD+  (cytosol)
   Genes: fabI [b1288]

68. Fatty-acyl-ACP hydrolase, EC 3.1.2.14
   H2O + Myristoyl-ACP (n-C14:0ACP) -> Acyl carrier protein + H+ + Tetradecanoate (n-C14:0)  (cytosol)
   Genes: acpH [b0404]

69. Acyl-[acyl-carrier-protein] synthetase  (n-C8:0), EC 6.2.1.
   Acyl carrier protein + ATP + Octanoate (n-C8:0) -> AMP + Octanoyl-ACP (n-C8:0ACP) + Diphosphate  (cytosol)
   Genes: acpP [b1094] and aas [b2836]

70. 3-oxoacyl-[acyl-carrier-protein] synthase (n-C10:0), EC 2.3.1.86
   H+ + Malonyl-[acyl-carrier protein] + Octanoyl-ACP (n-C8:0ACP) -> 3-Oxodecanoyl-[acyl-carrier protein] + Acyl carrier protein + CO2  (cytosol)
   Genes: fabB [b2323] or fabF [b1095]

71. 3-oxoacyl-[acyl-carrier-protein] reductase (n-C10:0), EC 2.3.1.86, 2.3.1.-, 2.3.1.85, 1.1.1.100
   3-Oxodecanoyl-[acyl-carrier protein] + H+ + NADPH <-> (R)-3-Hydroxydecanoyl-[acyl-carrier protein] + NADP+  (cytosol)
   Genes: fabG [b1093]

72. 3-hydroxyacyl-[acyl-carrier-protein] dehydratase (n-C10:0), EC 2.3.1.85, 4.2.1.58, 4.2.1.60, 2.3.1.86, 4.2.1.61, 4.2.1.59, 2.3.1.-
   (R)-3-Hydroxydecanoyl-[acyl-carrier protein] -> H2O + Trans-Dec-2-enoyl-[acyl-carrier protein]  (cytosol)
   Genes: fabA [b0954] or fabZ [b0180]

73. Trans-2-decenoyl-ACP isomerase
   Trans-Dec-2-enoyl-[acyl-carrier protein] <-> Cis-dec-3-enoyl-[acyl-carrier protein] (n-C10:1)  (cytosol)
   Genes: fabA [b0954]

74. 3-oxoacyl-[acyl-carrier-protein] synthase (n-C12:1), EC 2.3.1.41
   Cis-dec-3-enoyl-[acyl-carrier protein] (n-C10:1) + H+ + Malonyl-[acyl-carrier protein] -> 3-oxo-cis-dodec-5-enoyl-[acyl-carrier protein] + Acyl carrier protein + CO2  (cytosol)
   Genes: fabB [b2323]

75. 3-oxoacyl-[acyl-carrier-protein] reductase (n-C12:1), EC 1.1.1.100
   3-oxo-cis-dodec-5-enoyl-[acyl-carrier protein] + H+ + NADPH -> (R)-3-hydroxy-cis-dodec-5-enoyl-[acyl-carrier protein] + NADP+  (cytosol)
   Genes: fabG [b1093]

76. 3-hydroxyacyl-[acyl-carrier-protein] dehydratase (n-C12:1), EC 4.2.1.61
   (R)-3-hydroxy-cis-dodec-5-enoyl-[acyl-carrier protein] -> H2O + Trans-3-cis-5-dodecenoyl-[acyl-carrier protein]  (cytosol)
   Genes: fabA [b0954] or fabZ [b0180]

77. Enoyl-[acyl-carrier-protein] reductase (NADPH) (n-C12:1), EC 1.3.1.10
   H+ + NADPH + Trans-3-cis-5-dodecenoyl-[acyl-carrier protein] -> Cis-dodec-5-enoyl-[acyl-carrier protein] (n-C12:1) + NADP+  (cytosol)
   Genes: fabI [b1288]

78. 3-oxoacyl-[acyl-carrier-protein] synthase (n-C14:1), EC 2.3.1.41
   Cis-dodec-5-enoyl-[acyl-carrier protein] (n-C12:1) + H+ + Malonyl-[acyl-carrier protein] -> 3-oxo-cis-myristol-7-eoyl-[acyl-carrier protein] + Acyl carrier protein + CO2  (cytosol)
   Genes: fabB [b2323]

79. 3-oxoacyl-[acyl-carrier-protein] reductase (n-C14:1), EC 1.1.1.100
   3-oxo-cis-myristol-7-eoyl-[acyl-carrier protein] + H+ + NADPH -> (R)-3-hydroxy-cis-myristol-7-eoyl-[acyl-carrier protein] + NADP+  (cytosol)
   Genes: fabG [b1093]

80. 3-hydroxyacyl-[acyl-carrier-protein] dehydratase (n-C14:1), EC 4.2.1.61
   (R)-3-hydroxy-cis-myristol-7-eoyl-[acyl-carrier protein] -> H2O + Trans-3-cis-7-myristoleoyl-[acyl-carrier protein]  (cytosol)
   Genes: fabA [b0954] or fabZ [b0180]

81. Enoyl-[acyl-carrier-protein] reductase (NADPH) (n-C14:1), EC 1.3.1.10
   H+ + NADPH + Trans-3-cis-7-myristoleoyl-[acyl-carrier protein] -> NADP+ + Cis-tetradec-7-enoyl-[acyl-carrier protein] (n-C14:1)  (cytosol)
   Genes: fabI [b1288]

82. Fatty-acyl-ACP hydrolase, EC 3.1.2.14
   H2O + Cis-tetradec-7-enoyl-[acyl-carrier protein] (n-C14:1) -> Acyl carrier protein + H+ + Tetradecenoate (n-C14:1)  (cytosol)
   Genes: acpH [b0404]

83. Acyl-[acyl-carrier-protein] synthetase  (n-C18:0), EC 6.2.1.20
   Acyl carrier protein + ATP + Octadecanoate (n-C18:0) -> AMP + Octadecanoyl-ACP (n-C18:0ACP) + Diphosphate  (cytosol)
   Genes: acpP [b1094] and aas [b2836]

84. Acyl-[acyl-carrier-protein] synthetase  (n-C12:0), EC 6.2.1.
   Acyl carrier protein + ATP + Dodecanoate (n-C12:0) -> AMP + Dodecanoyl-ACP (n-C12:0ACP) + Diphosphate  (cytosol)
   Genes: acpP [b1094] and aas [b2836]

85. Fatty-acyl-ACP hydrolase, EC 3.1.2.21
   Dodecanoyl-ACP (n-C12:0ACP) + H2O -> Acyl carrier protein + Dodecanoate (n-C12:0) + H+  (cytosol)
   Genes: acpH [b0404]

86. Enoyl-[acyl-carrier-protein] reductase (NADH) (n-C14:1), EC 1.3.1.9
   H+ + NADH + Trans-3-cis-7-myristoleoyl-[acyl-carrier protein] -> NAD+ + Cis-tetradec-7-enoyl-[acyl-carrier protein] (n-C14:1)  (cytosol)
   Genes: fabI [b1288]

87. Enoyl-[acyl-carrier-protein] reductase (NADH) (n-C12:1), EC 1.3.1.9
   H+ + NADH + Trans-3-cis-5-dodecenoyl-[acyl-carrier protein] -> Cis-dodec-5-enoyl-[acyl-carrier protein] (n-C12:1) + NAD+  (cytosol)
   Genes: fabI [b1288]

88. Enoyl-[acyl-carrier-protein] reductase (NADPH) (n-C10:0), EC 2.3.1.86
   H+ + NADPH + Trans-Dec-2-enoyl-[acyl-carrier protein] -> Decanoyl-ACP (n-C10:0ACP) + NADP+  (cytosol)
   Genes: fabI [b1288]

89. Fatty-acyl-ACP hydrolase, EC 3.1.2.21
   Decanoyl-ACP (n-C10:0ACP) + H2O -> Acyl carrier protein + Decanoate (n-C10:0) + H+  (cytosol)
   Genes: acpH [b0404]

90. Enoyl-[acyl-carrier-protein] reductase (NADH) (n-C10:0), EC 2.3.1.-
   H+ + NADH + Trans-Dec-2-enoyl-[acyl-carrier protein] -> Decanoyl-ACP (n-C10:0ACP) + NAD+  (cytosol)
   Genes: fabI [b1288]

91. Fatty-acyl-ACP hydrolase, EC 3.1.2.21
   H2O + Octanoyl-ACP (n-C8:0ACP) -> Acyl carrier protein + H+ + Octanoate (n-C8:0)  (cytosol)
   Genes: acpH [b0404]

92. Enoyl-[acyl-carrier-protein] reductase (NADPH) (n-C14:0), EC 2.3.1.86
   H+ + NADPH + Trans-Tetradec-2-enoyl-[acyl-carrier protein] -> Myristoyl-ACP (n-C14:0ACP) + NADP+  (cytosol)
   Genes: fabI [b1288]

93. Enoyl-[acyl-carrier-protein] reductase (NADH) (n-C12:0), EC 2.3.1.-
   H+ + NADH + Trans-Dodec-2-enoyl-[acyl-carrier protein] -> Dodecanoyl-ACP (n-C12:0ACP) + NAD+  (cytosol)
   Genes: fabI [b1288]

94. Enoyl-[acyl-carrier-protein] reductase (NADPH) (n-C16:1), EC 1.3.1.10
   H+ + NADPH + Trans-3-cis-9-palmitoleoyl-[acyl-carrier protein] -> Cis-hexadec-9-enoyl-[acyl-carrier protein] (n-C16:1) + NADP+  (cytosol)
   Genes: fabI [b1288]

95. Enoyl-[acyl-carrier-protein] reductase (NADH) (n-C16:0), EC 1.3.1.9
   H+ + NADH + Trans-Hexadec-2-enoyl-[acyl-carrier protein] -> NAD+ + Palmitoyl-ACP (n-C16:0ACP)  (cytosol)
   Genes: fabI [b1288]

96. Fatty-acid-CoA ligase (octadecanoate transport via vectoral Co-A coupling)
   ATP [cytosol] + CoA [cytosol] + H+ [periplasm] + Octadecanoate (n-C18:0) [periplasm] -> AMP [cytosol] + H+ [cytosol] + Diphosphate [cytosol] + Stearoyl-CoA (n-C18:0CoA) [cytosol]
   Genes: fadK [b1701] or fadD [b1805]

97. Fatty-acid-CoA thioesterase (octadecanoate), EC 3.1.2.2
   H2O + Stearoyl-CoA (n-C18:0CoA) -> CoA + H+ + Octadecanoate (n-C18:0)  (cytosol)
   Genes: tesB [b0452]

98. Undecaprenyl-diphosphatase
   H2O + Undecaprenyl diphosphate -> H+ + Phosphate + Undecaprenyl phosphate  (cytosol)
   Genes: ybjG [b0841] or pgpB [b1278] or bacA [b3057]

99. Undecaprenyl-diphosphatase (periplasm)
   H2O + Undecaprenyl diphosphate -> H+ + Phosphate + Undecaprenyl phosphate  (periplasm)
   Genes: pgpB [b1278] or bacA [b3057] or ybjG [b0841]

100. Fatty-acid-CoA ligase (octanoate transport via vectoral Co-A coupling)
   ATP [cytosol] + CoA [cytosol] + H+ [periplasm] + Octanoate (n-C8:0) [periplasm] -> AMP [cytosol] + H+ [cytosol] + Octanoyl-CoA (n-C8:0CoA) [cytosol] + Diphosphate [cytosol]
   Genes: fadD [b1805] or fadK [b1701]

101. Fatty-acid-CoA thioesterase (octanoate)
   H2O + Octanoyl-CoA (n-C8:0CoA) -> CoA + H+ + Octanoate (n-C8:0)  (cytosol)
   Genes: tesB [b0452]

102. Fatty-acid-CoA ligase (hexanoate transport via vectoral Co-A coupling)
   ATP [cytosol] + CoA [cytosol] + H+ [periplasm] + Hexanoate (n-C6:0) [periplasm] -> AMP [cytosol] + H+ [cytosol] + Hexanoyl-CoA (n-C6:0CoA) [cytosol] + Diphosphate [cytosol]
   Genes: fadD [b1805] or fadK [b1701]

103. Fatty-acid-CoA thioesterase (hexanoate)
   H2O + Hexanoyl-CoA (n-C6:0CoA) -> CoA + H+ + Hexanoate (n-C6:0)  (cytosol)
   Genes: tesB [b0452]

104. Fatty-acid-CoA ligase (decanoate transport via vectoral Co-A coupling)
   ATP [cytosol] + CoA [cytosol] + Decanoate (n-C10:0) [periplasm] + H+ [periplasm] -> AMP [cytosol] + Decanoyl-CoA (n-C10:0CoA) [cytosol] + H+ [cytosol] + Diphosphate [cytosol]
   Genes: fadD [b1805] or fadK [b1701]

105. Fatty-acid-CoA thioesterase (decanoate), EC 3.1.2.2
   Decanoyl-CoA (n-C10:0CoA) + H2O -> CoA + Decanoate (n-C10:0) + H+  (cytosol)
   Genes: tesB [b0452]

106. Fatty-acid-CoA ligase (dodecanoate transport via vectoral Co-A coupling)
   ATP [cytosol] + CoA [cytosol] + Dodecanoate (n-C12:0) [periplasm] + H+ [periplasm] -> AMP [cytosol] + Dodecanoyl-CoA (n-C12:0CoA) [cytosol] + H+ [cytosol] + Diphosphate [cytosol]
   Genes: fadK [b1701] or fadD [b1805]

107. Fatty-acid-CoA thioesterase (dodecanoate), EC 3.1.2.2
   Dodecanoyl-CoA (n-C12:0CoA) + H2O -> CoA + Dodecanoate (n-C12:0) + H+  (cytosol)
   Genes: tesB [b0452]

108. Fatty-acid-CoA ligase (tetradecanoate transport via vectoral Co-A coupling)
   ATP [cytosol] + CoA [cytosol] + H+ [periplasm] + Tetradecanoate (n-C14:0) [periplasm] -> AMP [cytosol] + H+ [cytosol] + Diphosphate [cytosol] + Tetradecanoyl-CoA (n-C14:0CoA) [cytosol]
   Genes: fadK [b1701] or fadD [b1805]

109. Fatty-acid-CoA thioesterase (tetradecanoate), EC 3.1.2.2
   H2O + Tetradecanoyl-CoA (n-C14:0CoA) -> CoA + H+ + Tetradecanoate (n-C14:0)  (cytosol)
   Genes: tesB [b0452]

110. D-alanine-D-alanine ligase (reversible), EC 6.3.2.4
   2 D-Alanine + ATP <-> ADP + D-Alanyl-D-alanine + H+ + Phosphate  (cytosol)
   Genes: ddlA [b0381] or ddlB [b0092]

111. Fatty-acid-CoA ligase (octadecenoate transport via vectoral Co-A coupling)
   ATP [cytosol] + CoA [cytosol] + H+ [periplasm] + Octadecenoate (n-C18:1) [periplasm] -> AMP [cytosol] + H+ [cytosol] + Octadecenoyl-CoA (n-C18:1CoA) [cytosol] + Diphosphate [cytosol]
   Genes: fadD [b1805] or fadK [b1701]

112. Fatty-acid-CoA thioesterase (octadecenoate)
   H2O + Octadecenoyl-CoA (n-C18:1CoA) -> CoA + H+ + Octadecenoate (n-C18:1)  (cytosol)
   Genes: tesB [b0452]

113. Fatty-acid-CoA ligase (tetradecenoate transport via vectoral Co-A coupling)
   ATP [cytosol] + CoA [cytosol] + H+ [periplasm] + Tetradecenoate (n-C14:1) [periplasm] -> AMP [cytosol] + H+ [cytosol] + Diphosphate [cytosol] + Tetradecenoyl-CoA (n-C14:1CoA) [cytosol]
   Genes: fadK [b1701] or fadD [b1805]

114. Fatty-acid-CoA thioesterase (tetradecenoate)
   H2O + Tetradecenoyl-CoA (n-C14:1CoA) -> CoA + H+ + Tetradecenoate (n-C14:1)  (cytosol)
   Genes: tesB [b0452]

115. Fatty-acid-CoA ligase (hexadecenoate transport via vectoral Co-A coupling)
   ATP [cytosol] + CoA [cytosol] + H+ [periplasm] + Hexadecenoate (n-C16:1) [periplasm] -> AMP [cytosol] + H+ [cytosol] + Hexadecenoyl-CoA (n-C16:1CoA) [cytosol] + Diphosphate [cytosol]
   Genes: fadD [b1805] or fadK [b1701]

116. Fatty-acid-CoA thioesterase (hexadecenoate)
   H2O + Hexadecenoyl-CoA (n-C16:1CoA) -> CoA + H+ + Hexadecenoate (n-C16:1)  (cytosol)
   Genes: tesB [b0452]

117. 3-oxoacyl-[acyl-carrier-protein] reductase (n-C4:0), EC 1.1.1.100
   Acetoacetyl-ACP + H+ + NADPH <-> (3R)-3-Hydroxyacyl-[acyl-carrier protein] + NADP+  (cytosol)
   Genes: fabG [b1093]

118. 3-hydroxyacyl-[acyl-carrier-protein] dehydratase (n-C4:0), EC 4.2.1.58
   (3R)-3-Hydroxyacyl-[acyl-carrier protein] -> But-2-enoyl-[acyl-carrier protein] + H2O  (cytosol)
   Genes: fabA [b0954] or fabZ [b0180]

119. Enoyl-[acyl-carrier-protein] reductase (NADPH) (n-C4:0), EC 2.3.1.86
   But-2-enoyl-[acyl-carrier protein] + H+ + NADPH -> Butyryl-ACP (n-C4:0ACP) + NADP+  (cytosol)
   Genes: fabI [b1288]

120. 3-oxoacyl-[acyl-carrier-protein] synthase (n-C6:0), EC 2.3.1.86
   Butyryl-ACP (n-C4:0ACP) + H+ + Malonyl-[acyl-carrier protein] -> 3-Oxohexanoyl-[acyl-carrier protein] + Acyl carrier protein + CO2  (cytosol)
   Genes: fabF [b1095] or fabB [b2323]

121. 3-oxoacyl-[acyl-carrier-protein] reductase (n-C6:0), EC 2.3.1.86, 2.3.1.-, 2.3.1.85, 1.1.1.100
   3-Oxohexanoyl-[acyl-carrier protein] + H+ + NADPH <-> (R)-3-Hydroxyhexanoyl-[acyl-carrier protein] + NADP+  (cytosol)
   Genes: fabG [b1093]

122. 3-hydroxyacyl-[acyl-carrier-protein] dehydratase (n-C6:0), EC 2.3.1.85, 4.2.1.58, 2.3.1.86, 4.2.1.59, 2.3.1.-
   (R)-3-Hydroxyhexanoyl-[acyl-carrier protein] -> H2O + Trans-Hex-2-enoyl-[acyl-carrier protein]  (cytosol)
   Genes: fabA [b0954] or fabZ [b0180]

123. Enoyl-[acyl-carrier-protein] reductase (NADPH) (n-C6:0), EC 2.3.1.86
   H+ + NADPH + Trans-Hex-2-enoyl-[acyl-carrier protein] -> Hexanoyl-ACP (n-C6:0ACP) + NADP+  (cytosol)
   Genes: fabI [b1288]

124. 3-oxoacyl-[acyl-carrier-protein] synthase (n-C8:0), EC 2.3.1.86
   H+ + Hexanoyl-ACP (n-C6:0ACP) + Malonyl-[acyl-carrier protein] -> 3-Oxooctanoyl-[acyl-carrier protein] + Acyl carrier protein + CO2  (cytosol)
   Genes: fabB [b2323] or fabF [b1095]

125. 3-oxoacyl-[acyl-carrier-protein] reductase (n-C8:0), EC 2.3.1.86, 2.3.1.-, 2.3.1.85, 1.1.1.100
   3-Oxooctanoyl-[acyl-carrier protein] + H+ + NADPH <-> (R)-3-Hydroxyoctanoyl-[acyl-carrier protein] + NADP+  (cytosol)
   Genes: fabG [b1093]

126. 3-hydroxyacyl-[acyl-carrier-protein] dehydratase (n-C8:0), EC 2.3.1.85, 4.2.1.58, 2.3.1.86, 4.2.1.61, 4.2.1.59, 2.3.1.-
   (R)-3-Hydroxyoctanoyl-[acyl-carrier protein] -> H2O + Trans-Oct-2-enoyl-[acyl-carrier protein]  (cytosol)
   Genes: fabA [b0954] or fabZ [b0180]

127. Enoyl-[acyl-carrier-protein] reductase (NADPH) (n-C8:0), EC 2.3.1.86
   H+ + NADPH + Trans-Oct-2-enoyl-[acyl-carrier protein] -> NADP+ + Octanoyl-ACP (n-C8:0ACP)  (cytosol)
   Genes: fabI [b1288]

128. Enoyl-[acyl-carrier-protein] reductase (NADH) (n-C8:0), EC 2.3.1.-
   H+ + NADH + Trans-Oct-2-enoyl-[acyl-carrier protein] -> NAD+ + Octanoyl-ACP (n-C8:0ACP)  (cytosol)
   Genes: fabI [b1288]

129. Enoyl-[acyl-carrier-protein] reductase (NADH) (n-C6:0), EC 2.3.1.-
   H+ + NADH + Trans-Hex-2-enoyl-[acyl-carrier protein] -> Hexanoyl-ACP (n-C6:0ACP) + NAD+  (cytosol)
   Genes: fabI [b1288]

130. Enoyl-[acyl-carrier-protein] reductase (NADH) (n-C4:0), EC 2.3.1.-
   But-2-enoyl-[acyl-carrier protein] + H+ + NADH -> Butyryl-ACP (n-C4:0ACP) + NAD+  (cytosol)
   Genes: fabI [b1288]

131. 5-keto-4-deoxyuronate isomerase
   4-Deoxy-L-threo-5-hexosulose uronate -> 2,5-Diketo-3-deoxy-D-gluconate  (cytosol)
   Genes: kduI [b2843]

132. ?-D-xyloside xylohydrolase
   H2O + Isoprimeverose -> D-Glucose + D-Xylose  (cytosol)
   Genes: yicI [b3656]

133. GDP-4-oxo-L-fucose reductase, EC 1.1.1.271
   GDP-4-oxo-L-fucose + H+ + NADPH -> GDP-L-fucose + NADP+  (cytosol)
   Genes: fcl [b2052]

134. GDP-D-mannose dehydratase, EC 4.2.1.47
   GDP-D-mannose -> GDP-4-dehydro-6-deoxy-D-mannose + H2O  (cytosol)
   Genes: gmd [b2053]

135. GDP-4-dehydro-6-deoxy-D-mannose epimerase, EC 5
   GDP-4-dehydro-6-deoxy-D-mannose -> GDP-4-oxo-L-fucose  (cytosol)
   Genes: fcl [b2052]

136. Mannose-1-phosphate guanylyltransferase (GDP), EC 2.7.7.22
   GDP + H+ + D-Mannose 1-phosphate -> GDP-D-mannose + Phosphate  (cytosol)
   Genes: cpsB [b2049]

137. GDP-mannose mannosyl hydrolase
   GDP-D-mannose + H2O -> GDP + H+ + D-Mannose  (cytosol)
   Genes: gmm [b2051]

138. GDP-mannose phyrophosphatase, EC 3.6.1.-, 3.6.1.21
   GDP-D-mannose + H2O -> GMP + 2 H+ + D-Mannose 1-phosphate  (cytosol)
   Genes: nudK [b2467]

Genes: glmM, glmU, murA, murI, wecB, fcl, acpP, aas, rfbA, rffH, rffG, rfbB, glf, rfbC, rfbD, murB, mraY, murG, rffC, galU, murE, murC, murD, gmd, murF, glmS, eutB, eutC, cpsB, suhB, ugd, wecE, wecC, rffM, wecA, wecF, fadK, fadD, ybjG, pgpB, bacA, tesB, gmm, ddlA, ddlB, fabA, fabB, fabI, fabG, fabZ, fabF, kduI, acpH, nudK, yicI, pgaD, pgaC, wcaJ